Xylene degradation in Escherichia coli O103:H2 (strain 12009 / EHEC)
Subsystem of Path2Models BMID000000141519, a genome-scale metabolic model of Escherichia coli O103:H2 (strain 12009 / EHEC). It holds 7 reactions and 14 genes.
The model assigns no subsystems; reactions are grouped by the KEGG pathway of their KEGG reaction, so a group may be only a fragment of its pathway. Arrows are two-way because the pipeline did not curate directions.

reaction | equation | compartment | EC | gene rule | PMID
MNXR3976_i: R02601 | H2O + 2-Hydroxy-2,4-pentadienoate <=> 4-hydroxy-2-oxopentanoate | intracellular | 4.2.1.-, 4.2.1.80 | ECO103_0332 or MetaCyc_GJA9_342_MONOMER | -
MNXR2997_i: 4-hydroxy-2-oxopentanoate pyruvate-lyase (acetaldehyde-forming) | pyruvate + acetaldehyde <=> 4-hydroxy-2-oxopentanoate | intracellular | 4.1.3.39 | ECO103_0334 or MetaCyc_GJA9_344_MONOMER | -
MNXR353_i: acetaldehyde:NAD+ oxidoreductase (CoA-acetylating) | H(+) + NADH(2-) + acetyl-CoA(4-) <=> CoA + acetaldehyde + NAD(+) | intracellular | 1.2.1.10 | ECO103_0333 or ECO103_1341 or ECO103_2964 or MetaCyc_GJA9_1592_MONOMER or MetaCyc_GJA9_1701_MONOMER or MetaCyc_GJA9_3060_MONOMER or MetaCyc_GJA9_4813_MONOMER | -
MNXR15981_i: R05247 | H(+) + NADH(2-) + dioxygen + p-cumate <=> cis-5,6-dihydroxy-4-isopropylcyclohexa-1,3-dienecarboxylate + NAD(+) | intracellular | 1.13.11.-, 1.14.12.- | ECO103_3060 or ECO103_3062 | -
MNXR55808_i: R05297 | 2-Hydroxy-cis-hex-2,4-dienoate + H2O <=> 4-hydroxy-2-oxohexanoate | intracellular | 4.2.1.132, 4.2.1.80 | ECO103_0332 | -
MNXR2998_i: R05298 | pyruvate + propanal <=> 4-hydroxy-2-oxohexanoate | intracellular | 4.1.3.-, 4.1.3.39 | ECO103_0334 or MetaCyc_GJA9_344_MONOMER | -
MNXR30526_i: 2-Hydroxy-5-methyl-cis,cis-muconate 2-Oxo-5-methyl-cis-muconate isomerase | 2-Hydroxy-5-methyl-cis,cis-muconate <=> 5-methyl-2-oxo-3-hexene-1,6-dioate | intracellular | 5.3.2.- | ECO103_1591 | -

Genes: ECO103_0334, MetaCyc_GJA9_344_MONOMER, ECO103_0332, MetaCyc_GJA9_342_MONOMER, ECO103_0333, ECO103_1341, ECO103_2964, MetaCyc_GJA9_1592_MONOMER, MetaCyc_GJA9_1701_MONOMER, MetaCyc_GJA9_3060_MONOMER, MetaCyc_GJA9_4813_MONOMER, ECO103_3060, ECO103_3062, ECO103_1591